AGORA 1.03 Acinetobacter johnsonii SH046: NAD metabolism
Organism: Acinetobacter johnsonii SH046
21 reactions and 16 genes.

- L-aspartate(1-) + H2O + O2 → Hydrogen peroxide + Ammonium + Oxaloacetate in the cytosol. L-aspartate oxidase (EC 1.4.3.16, 1.4.3.2), encoded by g.2448.peg.2960.
- L-aspartate(1-) + Fumarate → H+ + Iminoaspartate + Succinate in the cytosol. L-aspartate oxidase (EC 1.5.99), no gene assigned.
- Dihydroxyacetone phosphate + Iminoaspartate → 2 H2O + phosphate + quinolinate(2-) in the cytosol. quinolinate synthase (EC 2.5.1.72), encoded by 575586.4.peg.3190.
- 2 H+ + 5-Phospho-alpha-D-ribose 1-diphosphate + quinolinate(2-) → CO2 + Nicotinate D-ribonucleotide + Diphosphate in the cytosol. Nicotinate-Nucleotide Diphosphorylase (Carboxylating) (EC 2.4.2.19), encoded by 575586.4.peg.2759.
- ATP + H+ + Nicotinate D-ribonucleotide → Deamino-NAD+ + Diphosphate in the cytosol. Nicotinate-Nucleotide Adenylyltransferase (EC 2.7.7.1, 2.7.7.18), encoded by unknown gene.
- ATP + Deamino-NAD+ + Ammonium → AMP + H+ + NAD+ + Diphosphate in the cytosol. NAD synthase (nh3) (EC 6.3.1.5, 6.3.5.1), encoded by 575586.4.peg.1074.
- ATP + Deamino-NAD+ + L-glutamine + H2O → AMP + L-glutamate(1-) + H+ + NAD+ + Diphosphate in the cytosol. NAD Synthase (Glutamine-Hydrolysing) (EC 6.3.5.1), encoded by g.2448.peg.194.
- 5,6-Dimethylbenzimidazole + Nicotinate D-ribonucleotide → N1-(5-Phospho-alpha-D-ribosyl)-5,6-dimethylbenzimidazole + H+ + Nicotinate in the cytosol. Nicotinate-nucleotide dimethylbenzimidazole phosphoribosyltransferase (EC 2.4.2.21), encoded by g.2448.peg.455.
- H+ + Nicotinate + 5-Phospho-alpha-D-ribose 1-diphosphate → Nicotinate D-ribonucleotide + Diphosphate in the cytosol. NAPRTase (EC 2.4.2.11), encoded by g.2448.peg.1577.
- H+ + Nicotinate + alpha-D-Ribose 1-phosphate ⇌ Nicotinate D-ribonucleoside + phosphate in the cytosol. nucleotide phosphatase (EC 2.4.2.1), encoded by g.2448.peg.2875.
- L-aspartate(1-) + O2 → Hydrogen peroxide + H+ + Iminoaspartate in the cytosol. L-aspartate oxidase (EC 1.4.3.16), encoded by g.2448.peg.2960.
- L-aspartate(1-) + FMN → Reduced FMN + H+ + Iminoaspartate in the cytosol. L-aspartate oxidase, encoded by 575586.4.peg.285.
- ATP + NAD+ → ADP + H+ + NADP+ in the cytosol. NAD Kinase (EC 2.7.1.23), encoded by g.2448.peg.84.
- dTTP + NAD+ → dTDP + H+ + NADP+ in the cytosol. NAD kinase (dTTP) (EC 2.7.1.23), encoded by g.2448.peg.84.
- H2O + NAD+ → ADPribose + H+ + Nicotinamide in the cytosol. NAD Nucleosidase (EC 3.2.2.5, 3.2.2.6, 3.5.1.-), no gene assigned.
- H2O + Nicotinamide → Nicotinate + Ammonium in the cytosol. nicotinamidase (EC 3.5.1.19), no gene assigned.
- phosphate + N-Ribosylnicotinamide ⇌ H+ + Nicotinamide + alpha-D-Ribose 1-phosphate in the cytosol. Purine-Nucleoside Phosphorylase (EC 2.4.2, 2.4.2.1), encoded by g.2448.peg.2875.
- ATP + H+ + NMN → NAD+ + Diphosphate in the cytosol. nicotinamide-nucleotide adenylyltransferase (EC 2.7.7.1, 2.7.7.18), encoded by g.2448.peg.2819.
- ADP + H+ + NMN → ATP + N-Ribosylnicotinamide in the cytosol. NMN phosphatase, encoded by g.2448.peg.1282.
- NAD+ + NADPH ⇌ NADH + NADP+ in the cytosol. NAD(P) transhydrogenase (B-specific), encoded by g.2448.peg.2921 or (g.2448.peg.748 or g.2448.peg.675) or g.2448.peg.645.
- 2 H+ [extracellular space] + NADH [cytosol] + NADP+ [cytosol] → 2 H+ [cytosol] + NAD+ [cytosol] + NADPH [cytosol]. NAD(P) transhydrogenase (EC 1.6.1.1), encoded by (g.2448.peg.645 and (g.2448.peg.748 or g.2448.peg.675)) or g.2448.peg.2921.

Genes: g.2448.peg.2960, 575586.4.peg.285, g.2448.peg.84, 575586.4.peg.1074, g.2448.peg.194, g.2448.peg.1577, g.2448.peg.2819, g.2448.peg.1282, g.2448.peg.455, 575586.4.peg.2759, g.2448.peg.2875, 575586.4.peg.3190, g.2448.peg.2921, g.2448.peg.748, g.2448.peg.675, g.2448.peg.645